Folate Metabolism in an organism or community that the file does not name
Subsystem of 25571 (SBRG/Pseudomonas_putida_GEMs), a genome-scale metabolic model of an organism or community that the file does not name. It holds 10 reactions and 16 genes.
The model file names no subsystems; reactions are grouped by the subsystem or pathway that their identifiers have in BiGG, VMH, KEGG or MetaCyc, so a group may be only a fragment of its pathway.

1. Glycolaldehyde dehydrogenase, EC 1.2.1.21
   Glycolaldehyde + H2O + Nicotinamide adenine dinucleotide → Glycolate + 2 H+ + Nicotinamide adenine dinucleotide - reduced  (cytosol)
   Genes: PP_2680 or PP_0545

2. 2 amino 4 hydroxy 6 hydroxymethyldihydropteridine diphosphokinase, EC 2.7.6.3
   2 Amino 4 hydroxy 6 hydroxymethyl 7 8 dihydropteridine + ATP → 2 Amino 4 hydroxy 6 hydroxymethyl 7 8 dihydropteridine diphosphate + AMP + H+  (cytosol)
   Genes: PP_4698 or PP_0393

3. dihydropteroate synthase, EC 2.5.1.15
   2 Amino 4 hydroxy 6 hydroxymethyl 7 8 dihydropteridine diphosphate + 4-Aminobenzoate → Dihydropteroate + Diphosphate  (cytosol)
   Genes: PP_4717

4. methylenetetrahydrofolate dehydrogenase NADP, EC 1.5.1.5
   5,10-Methylenetetrahydrofolate + Nicotinamide adenine dinucleotide phosphate ⇌ 5,10-Methenyltetrahydrofolate + Nicotinamide adenine dinucleotide phosphate - reduced  (cytosol)
   Genes: 12633_03359

5. Tetrahydrofolate aminomethyltransferase, EC 2.1.2.10
   H2O + 5,10-Methenyltetrahydrofolate → 5-Formyltetrahydrofolate + H+  (cytosol)
   Genes: PP_0671

6. 5 formethyltetrahydrofolate cyclo ligase, EC 6.3.3.2
   5-Formyltetrahydrofolate + ATP → ADP + 5,10-Methenyltetrahydrofolate + Phosphate  (cytosol)
   Genes: 12633_05329

7. methenyltetrahydrofolate cyclohydrolase, EC 3.5.4.9
   H2O + 5,10-Methenyltetrahydrofolate ⇌ 10-Formyltetrahydrofolate + H+  (cytosol)
   Genes: folD-II or folD-I

8. formyltetrahydrofolate deformylase, EC 3.5.1.10
   10-Formyltetrahydrofolate + H2O → Formate + H+ + 5,6,7,8-Tetrahydrofolate  (cytosol)
   Genes: PP_1367 or 12633_00357 or 12633_03358

9. Aminomethyltransferase, EC 2.1.2.10
   5-Formyltetrahydrofolate + H+ → H2O + 5,10-Methenyltetrahydrofolate  (cytosol)
   Genes: PP_0986 or PP_5194

10. 5 10 methylenetetrahydrofolate reductase NADH, EC 1.5.1.20
   2 H+ + 5,10-Methylenetetrahydrofolate + Nicotinamide adenine dinucleotide - reduced → 5-Methyltetrahydrofolate + Nicotinamide adenine dinucleotide  (cytosol)
   Genes: PP_4977